# Teichoic acid biosynthesis - Neisseria gonorrhoeae FA 1090
KEGG pathway ngo00552
Organism: Neisseria gonorrhoeae FA 1090 (Prokaryotes > Bacteria > Betaproteobacteria > Neisseria)
Genes are placed on KEGG's reference pathway by orthology. The organism may not use every step.
Class: Metabolism > Glycan biosynthesis and metabolism

Reactions
  di-trans,poly-cis-Undecaprenyl diphosphate => di-trans,poly-cis-Undecaprenyl phosphate. di-trans,poly-cis-Undecaprenyl diphosphate + H2O <=> di-trans,poly-cis-Undecaprenyl phosphate + Orthophosphate (R05627, EC 3.6.1.27). Catalysed by undecaprenyl-diphosphatase: NGO_1547.
  UDP-N-acetyl-alpha-D-glucosamine => UDP-2-acetamido-4-dehydro-2,6-dideoxyglucose. UDP-N-acetyl-alpha-D-glucosamine <=> UDP-2-acetamido-4-dehydro-2,6-dideoxyglucose + H2O (R10266, EC 4.2.1.135). Catalysed by UDP-N-acetylglucosamine 4,6-dehydratase: NGO_0083.
